mbry_add_from_modelseeddrf_1 (xinlia/BuildGEM): Carotenoid biosynthesis
Organism: an organism or community that the file does not name
10 reactions and 2 genes.
The model file names no subsystems; reactions are grouped by the subsystem or pathway that their identifiers have in BiGG, VMH, KEGG or MetaCyc, so a group may be only a fragment of its pathway.

- 2 Geranylgeranyl diphosphate → PPi + H+ + Prephytoene diphosphate in the cytosol. Geranylgeranyl-diphosphate:geranylgeranyl-diphosphate geranylgeranyltransferase (EC 2.5.1.32, 2.5.1.99), encoded by B1812_RS03890 and B1812_RS03605.
- Prephytoene diphosphate → PPi + H+ + 15-cis-Phytoene in the cytosol. prephytoene diphosphate:geranylgeranyl-diphosphate geranylgeranyltransferase (EC 2.5.1.32), encoded by B1812_RS03890 and B1812_RS03605.
- Prephytoene diphosphate → PPi + H+ + Phytoene in the cytosol. prephytoene diphosphate:geranylgeranyl-diphosphate geranylgeranyltransferase (EC 2.5.1.32), encoded by B1812_RS03890 and B1812_RS03605.
- Chloroxanthin → Methoxyneurosporene in the cytosol. demethylspheroidene O-methyltransferase (EC 2.1.1.-, 2.1.1.210), no gene assigned.
- Zeaxanthin + 2 UDP-glucose → Zeaxanthin diglucoside + 2 UDP in the cytosol. UDP-glucose:zeaxanthin beta-D-glucosyltransferase (EC 2.4.1.276), no gene assigned.
- Demethylspheroidene + S-Adenosyl-L-methionine → Spheroidene + S-Adenosyl-homocysteine + H+ in the cytosol. S-adenosyl-L-methionine:demethylspheroidene O-methyltransferase (EC 2.1.1.210), no gene assigned.
- Hydroxyspirilloxanthin + S-Adenosyl-L-methionine → Spirilloxanthin + S-Adenosyl-homocysteine + H+ in the cytosol. S-adenosyl-L-methionine:demethylspheroidene O-methyltransferase (EC 2.1.1.-, 2.1.1.210), no gene assigned.
- 3',4'-Dihydrorhodovibrin + S-Adenosyl-L-methionine → 3,4,3',4'-Tetrahydrospirilloxanthin + S-Adenosyl-homocysteine + H+ in the cytosol. S-adenosyl-L-methionine:demethylspheroidene O-methyltransferase (EC 2.1.1.210), no gene assigned.
- Rhodopin + S-Adenosyl-L-methionine → 3,4-Dihydroanhydrorhodovibrin + S-Adenosyl-homocysteine + H+ in the cytosol. S-adenosyl-L-methionine:demethylspheroidene O-methyltransferase (EC 2.1.1.210), no gene assigned.
- 3,4-Dehydrorhodopin + S-Adenosyl-L-methionine → Anhydrorhodovibrin + S-Adenosyl-homocysteine + H+ in the cytosol. S-adenosyl-L-methionine:demethylspheroidene O-methyltransferase (EC 2.1.1.-, 2.1.1.210), no gene assigned.